One subsystem of AGORA2 Bacillus thuringiensis serovar pulsiensis BGSC 4CC1, a genome-scale metabolic model of Bacillus thuringiensis serovar pulsiensis BGSC 4CC1, version 2.01: 15 reactions and 18 genes.

- L-aspartate + Water + O2 → Hydrogen peroxide + Ammonium + Oxaloacetate in the cytosol. L-aspartate oxidase (EC 1.4.3.16), encoded by BTHUR0012_RS22325. MetaNetX MNXR81763.
- L-aspartate + Fumarate → proton + Iminoaspartate + Succinate in the cytosol. L-aspartate oxidase (EC 1.4.3.16), no gene assigned.
- Dihydroxyacetone phosphate + Iminoaspartate → 2 Water + hydrogenphosphate + quinolinate(2-) in the cytosol. quinolinate synthase (EC 4.1.99.-), encoded by 527028.3.5829.peg. MetaNetX MNXR84092.
- 2 proton + 5-Phospho-alpha-D-ribose 1-diphosphate + quinolinate(2-) → Carbon dioxide + Nicotinate D-ribonucleotide + Diphosphate in the cytosol. Nicotinate-Nucleotide Diphosphorylase (Carboxylating) (EC 2.4.2.19), encoded by 527028.3.5828.peg. Rhea 12736; KEGG R03348; MetaNetX MNXR101980.
- ATP + proton + Nicotinate D-ribonucleotide → Deamino-NAD+ + Diphosphate in the cytosol. Nicotinate-Nucleotide Adenylyltransferase (EC 2.7.7.1, 2.7.7.18), encoded by 527028.3.5628.peg. Rhea 22863; KEGG R03005; MetaNetX MNXR101978.
- ATP + Deamino-NAD+ + Ammonium → AMP + proton + Nicotinamide adenine dinucleotide + Diphosphate in the cytosol. NAD synthase (nh3) (EC 6.3.1.5, 6.3.5.1), encoded by 527028.3.3123.peg. Rhea 21191; KEGG R00189; MetaNetX MNXR101897.
- 5,6-Dimethylbenzimidazole + Nicotinate D-ribonucleotide → N1-(5-Phospho-alpha-D-ribosyl)-5,6-dimethylbenzimidazole + proton + Nicotinate in the cytosol. Nicotinate-nucleotide dimethylbenzimidazole phosphoribosyltransferase (EC 2.4.2.21), no gene assigned. MetaNetX MNXR3837.
- proton + Nicotinate + 5-Phospho-alpha-D-ribose 1-diphosphate → Nicotinate D-ribonucleotide + Diphosphate in the cytosol. NAPRTase (EC 2.4.2.11), encoded by BTHUR0012_RS02920 or BTHUR0012_RS23110. MetaNetX MNXR101910.
- Water + Nicotinate D-ribonucleotide → Nicotinate D-ribonucleoside + hydrogenphosphate in the cytosol. Nicotinate D-Ribonucleotide Phosphohydrolase (EC 3.1.3.-, 3.1.3.5), encoded by BTHUR0012_RS20085 or BTHUR0012_RS15175 or BTHUR0012_RS31105 or BTHUR0012_RS30490. Rhea 30938; KEGG R03346; MetaNetX MNXR102027.
- proton + Nicotinate + alpha-D-Ribose 1-phosphate ⇌ Nicotinate D-ribonucleoside + hydrogenphosphate in the cytosol. nucleotide phosphatase (EC 2.4.2.1), encoded by BTHUR0012_RS20155 or BTHUR0012_RS07210 or BTHUR0012_RS24655. MetaNetX MNXR3856.
- L-aspartate + O2 → Hydrogen peroxide + proton + Iminoaspartate in the cytosol. L-aspartate oxidase (EC 1.4.3.16), encoded by 527028.3.5827.peg. MetaNetX MNXR81767.
- ATP + Nicotinamide adenine dinucleotide → ADP + proton + Nicotinamide adenine dinucleotide phosphate in the cytosol. NAD Kinase (EC 2.7.1.23), encoded by BTHUR0012_RS05905. Rhea 18632; KEGG R00104; MetaNetX MNXR101882.
- dTTP + Nicotinamide adenine dinucleotide → dTDP + proton + Nicotinamide adenine dinucleotide phosphate in the cytosol. NAD kinase (dTTP) (EC 2.7.1.23), encoded by BTHUR0012_RS05905. MetaNetX MNXR94325.
- hydrogenphosphate + N-Ribosylnicotinamide ⇌ proton + Nicotinamide + alpha-D-Ribose 1-phosphate in the cytosol. Purine-Nucleoside Phosphorylase (EC 2.4.2.-, 2.4.2.1), encoded by (BTHUR0012_RS24655 or BTHUR0012_RS07210 or BTHUR0012_RS20155) or BTHUR0012_RS20155. KEGG R02294; MetaNetX MNXR103048.
- Water + Nicotinamide → Nicotinate + Ammonium in the cytosol. nicotinamidase (EC 3.5.1.19), encoded by BTHUR0012_RS10835 or BTHUR0012_RS00045. MetaNetX MNXR83458.

Subsystem: NAD metabolism